Pathway: Xylene degradation - Bacillus sp. FJAT-18017
KEGG pathway bacf00622
Organism: Bacillus sp. FJAT-18017 (Prokaryotes > Bacteria > Bacilli > Bacillus)
Derived from the reference map by orthology, which does not show that the pathway is active here.
Only part of this genome's gene assignments is listed here.
Class: Metabolism > Xenobiotics biodegradation and metabolism

[Reactions]
4-Methylcatechol => 2-Hydroxy-5-methyl-cis,cis-muconic semialdehyde. 4-Methylcatechol + Oxygen <=> 2-Hydroxy-5-methyl-cis,cis-muconic semialdehyde (R05295, EC 1.13.11.2). Catalysed by catechol 2,3-dioxygenase: AM500_24625.
2,3-Dihydroxytoluene => 2-Hydroxy-6-keto-2,4-heptadienoate. 2,3-Dihydroxytoluene + Oxygen <=> 2-Hydroxy-6-keto-2,4-heptadienoate (R04089, EC 1.13.11.2). Catalysed by catechol 2,3-dioxygenase: AM500_24625.
